AGORA 1.03 Porphyromonas uenonis 60-3: Alanine and aspartate metabolism
Organism: Porphyromonas uenonis 60-3
4 reactions and 3 genes.

reaction | equation | compartment | EC | gene rule | PMID
ALAR: Alanine Racemase | L-alanine ⇌ D-alanine | cytosol | 5.1.1.1 | 596327.3.peg.861 | -
ALAALA: D-alanine--D-alanine ligase (EC 6.3.2.4) | 2 D-alanine + ATP → ADP + D-Alanyl-D-alanine + proton + hydrogenphosphate | cytosol | - | unknown gene | -
r0127: L-Asparagine Amidohydrolase / Cyanoamino Acid Metabolism / Nitrogen Metabolism Ec:3.5.1.1 Ec:3.5.1.38 | L-asparagine + Water → L-aspartate(1-) + Ammonium | cytosol | - | 596327.3.peg.820 | -
ASPT: L-aspartase | L-aspartate(1-) → Fumarate + Ammonium | cytosol | 4.3.1.1 | 596327.3.peg.976 | -